Glyoxylate and dicarboxylate metabolism in Streptococcus agalactiae GB00548
Subsystem of AGORA2 Streptococcus agalactiae GB00548, a genome-scale metabolic model of Streptococcus agalactiae GB00548, version 2.01. It holds 6 reactions and 7 genes.

- 3-Ethylmalate + CoA + H+ <=> Butanoyl-CoA + glyoxylate + H2O in the cytosol. 3-Ethylmalate glyoxylate-lyase (CoA-butanoylating), encoded by WP_000586351.1.
- glyoxylate + H2O + NAD+ => 2 H+ + NADH + oxalate(2-) in the cytosol. Glyoxylate Oxidase, encoded by WP_000323650.1.
- glyoxylate + H+ + NADH => glycolate + NAD+ in the cytosol. Glycolate dehydrogenase (NAD) (EC 1.1.1.26), encoded by (SAG0327_RS113720 and SAG0327_RS113720) or SAG0327_RS113720.
- glyoxylate + H+ + NADPH => glycolate + NADP+ in the cytosol. Glycolate Dehydrogenase (NADP) (EC 1.1.1.79), encoded by SAG0327_RS113720 and SAG0327_RS113720.
- CO2 + glycolaldehyde => H+ + 3-hydroxypyruvate in the cytosol. Glycoaldehyde:CO2 ligase (EC 4.1.1.40), encoded by SAG0327_RS117880 or QOR44_RS02390 [WP_000660666.1].
- 3-hydroxypyruvate <=> 2-Hydroxy-3-oxopropanoate in the cytosol. hydroxypyruvate isomerase (EC 5.3.1.22), encoded by WP_000686152.1 or lacA [WP_000152527.1].